Reactions with no subsystem in Eggerthella sp. CAG:368 (metagenomic species pangenome msp_1125) (part 2 of 2)
Subsystem of Gut microbiome atlas model msp_1125, a genome-scale metabolic model of Eggerthella sp. CAG:368 (metagenomic species pangenome msp_1125). It holds 368 reactions.

- CTP + 1,2-diisopentadecanoyl-sn-glycerol 3-phosphate ⇌ PPi + CDP-1,2-diisopentadecanoylglycerol in the cytosol. isopentadecanoyl-phosphatidate cytidylyltransferase (EC 2.7.7.41), no gene assigned.
- Glycerol-3-phosphate + CDP-1,2-diisopentadecanoylglycerol → CMP + Diisopentadecanoylphosphatidylglycerophosphate in the cytosol. isopentadecanoyl-CDPdiacylglycerol:sn-glycerol-3-phosphate 3-phosphatidyltransferase (EC 2.7.8.5), no gene assigned.
- H2O + Diisopentadecanoylphosphatidylglycerophosphate → Phosphate + H+ + Diisopentadecanoylphosphatidylglycerol in the cytosol. isopentadecanoyl-Phosphatidylglycerophosphate phosphohydrolase (EC 3.1.3.27), no gene assigned.
- H2O + 1,2-diisopentadecanoyl-sn-glycerol 3-phosphate → Phosphate + H+ + 1,2-Diisopentadecanoyl-sn-glycerol in the cytosol. isopentadecanoyl-phosphatidic acid phosphatase (EC 3.1.3.4), no gene assigned.
- ATP + 1,2-Diisopentadecanoyl-sn-glycerol → ADP + 1,2-diisopentadecanoyl-sn-glycerol 3-phosphate in the cytosol. isopentadecanoyl-Diacylglycerol kinase (EC 2.7.1.107), no gene assigned.
- Glycerol-3-phosphate + fa4coa → CoA + 1-anteisopentadecanoyl-sn-glycerol 3-phosphate in the cytosol. anteisopentadecanoyl-glycerol-3-phosphate O-acyltransferase (EC 2.3.1.15), no gene assigned.
- fa4coa + 1-anteisopentadecanoyl-sn-glycerol 3-phosphate → CoA + 1,2-dianteisopentadecanoyl-sn-glycerol 3-phosphate in the cytosol. anteisopentadecanoyl-1-acylglycerol-3-phosphate O-acyltransferase (EC 2.3.1.51), no gene assigned.
- CTP + 1,2-dianteisopentadecanoyl-sn-glycerol 3-phosphate ⇌ PPi + CDP-1,2-dianteisopentadecanoylglycerol in the cytosol. anteisopentadecanoyl-phosphatidate cytidylyltransferase (EC 2.7.7.41), no gene assigned.
- Glycerol-3-phosphate + CDP-1,2-dianteisopentadecanoylglycerol → CMP + Dianteisopentadecanoylphosphatidylglycerophosphate in the cytosol. anteisopentadecanoyl-CDPdiacylglycerol:sn-glycerol-3-phosphate 3-phosphatidyltransferase (EC 2.7.8.5), no gene assigned.
- H2O + Dianteisopentadecanoylphosphatidylglycerophosphate → Phosphate + H+ + Dianteisopentadecanoylphosphatidylglycerol in the cytosol. anteisopentadecanoyl-Phosphatidylglycerophosphate phosphohydrolase (EC 3.1.3.27), no gene assigned.
- H2O + 1,2-dianteisopentadecanoyl-sn-glycerol 3-phosphate → Phosphate + H+ + 1,2-Dianteisopentadecanoyl-sn-glycerol in the cytosol. anteisopentadecanoyl-phosphatidic acid phosphatase (EC 3.1.3.4), no gene assigned.
- ATP + 1,2-Dianteisopentadecanoyl-sn-glycerol → ADP + 1,2-dianteisopentadecanoyl-sn-glycerol 3-phosphate in the cytosol. anteisopentadecanoyl-Diacylglycerol kinase (EC 2.7.1.107), no gene assigned.
- Glycerol-3-phosphate + fa6coa → CoA + 1-isohexadecanoyl-sn-glycerol 3-phosphate in the cytosol. isohexadecanoyl-glycerol-3-phosphate O-acyltransferase (EC 2.3.1.15), no gene assigned.
- fa6coa + 1-isohexadecanoyl-sn-glycerol 3-phosphate → CoA + 1,2-diisohexadecanoyl-sn-glycerol 3-phosphate in the cytosol. isohexadecanoyl-1-acylglycerol-3-phosphate O-acyltransferase (EC 2.3.1.51), no gene assigned.
- CTP + 1,2-diisohexadecanoyl-sn-glycerol 3-phosphate ⇌ PPi + CDP-1,2-diisohexadecanoylglycerol in the cytosol. isohexadecanoyl-phosphatidate cytidylyltransferase (EC 2.7.7.41), no gene assigned.
- Glycerol-3-phosphate + CDP-1,2-diisohexadecanoylglycerol → CMP + Diisohexadecanoylphosphatidylglycerophosphate in the cytosol. isohexadecanoyl-CDPdiacylglycerol:sn-glycerol-3-phosphate 3-phosphatidyltransferase (EC 2.7.8.5), no gene assigned.
- H2O + Diisohexadecanoylphosphatidylglycerophosphate → Phosphate + H+ + Diisohexadecanoylphosphatidylglycerol in the cytosol. isohexadecanoyl-Phosphatidylglycerophosphate phosphohydrolase (EC 3.1.3.27), no gene assigned.
- H2O + 1,2-diisohexadecanoyl-sn-glycerol 3-phosphate → Phosphate + H+ + 1,2-Diisohexadecanoyl-sn-glycerol in the cytosol. isohexadecanoyl-phosphatidic acid phosphatase (EC 3.1.3.4), no gene assigned.
- ATP + 1,2-Diisohexadecanoyl-sn-glycerol → ADP + 1,2-diisohexadecanoyl-sn-glycerol 3-phosphate in the cytosol. isohexadecanoyl-Diacylglycerol kinase (EC 2.7.1.107), no gene assigned.
- strcoa + 1-octadecanoyl-sn-glycerol 3-phosphate → CoA + 1,2-dioctadecanoyl-sn-glycerol 3-phosphate in the cytosol. stearoyl-1-acylglycerol-3-phosphate O-acyltransferase (EC 2.3.1.51), no gene assigned.
- Myristoyl-CoA + 1-tetradecanoyl-sn-glycerol 3-phosphate → CoA + 1,2-ditetradecanoyl-sn-glycerol 3-phosphate in the cytosol. myristoyl-1-acylglycerol-3-phosphate O-acyltransferase (EC 2.3.1.51), no gene assigned.
- CTP + 1,2-ditetradecanoyl-sn-glycerol 3-phosphate ⇌ PPi + CDP-1,2-ditetradecanoylglycerol in the cytosol. CDP-diacylglycerol synthetase (n-C14:0) (EC 2.7.7.41), no gene assigned.
- H2O + 1,2-ditetradecanoyl-sn-glycerol 3-phosphate → Phosphate + H+ + 1,2-Diacyl-sn-glycerol ditetradecanoyl in the cytosol. Phosphatidate phosphatase (n-C14:0) (EC 3.1.3.4), no gene assigned.
- ATP + 1,2-Diacyl-sn-glycerol ditetradecanoyl → ADP + 1,2-ditetradecanoyl-sn-glycerol 3-phosphate in the cytosol. diacylglycerol kinase (n-C14:0) (EC 2.7.1.107), no gene assigned.
- H2O + 1-tetradec-7-enoyl-sn-glycerol 3-phosphate → H+ + Glycerol-3-phosphate + tetradecenoate in the cytosol. Lysophospholipase L1 (2-acylglycerophosphotidate, n-C14:1) (periplasm) (EC 3.1.1.5), no gene assigned.
- CTP + 1,2-dioctadec-11-enoyl-sn-glycerol 3-phosphate ⇌ PPi + CDP-1,2-dioctadec-11-enoylglycerol in the cytosol. CDP-diacylglycerol synthetase (n-C18:1) (EC 2.7.7.41), no gene assigned.
- H2O + 1,2-dioctadec-11-enoyl-sn-glycerol 3-phosphate → Phosphate + H+ + 1,2-Diacyl-sn-glycerol dioctadec-11-enoyl in the cytosol. Phosphatidate phosphatase (n-C18:1) (EC 3.1.3.4), no gene assigned.
- ATP + 1,2-Diacyl-sn-glycerol dioctadec-11-enoyl → ADP + 1,2-dioctadec-11-enoyl-sn-glycerol 3-phosphate in the cytosol. diacylglycerol kinase (n-C18:1) (EC 2.7.1.107), no gene assigned.
- CTP + 1,2-ditetradec-7-enoyl-sn-glycerol 3-phosphate ⇌ PPi + CDP-1,2-ditetradec-7-enoylglycerol in the cytosol. CDP-diacylglycerol synthetase (n-C14:1) (EC 2.7.7.41), no gene assigned.
- H2O + 1,2-ditetradec-7-enoyl-sn-glycerol 3-phosphate → Phosphate + H+ + 1,2-Diacyl-sn-glycerol ditetradec-7-enoyl in the cytosol. Phosphatidate phosphatase (n-C14:1) (EC 3.1.3.4), no gene assigned.
- ATP + 1,2-Diacyl-sn-glycerol ditetradec-7-enoyl → ADP + 1,2-ditetradec-7-enoyl-sn-glycerol 3-phosphate in the cytosol. diacylglycerol kinase (n-C14:1) (EC 2.7.1.107), no gene assigned.
- H2O2 + 2 Cl- + 2 RH ⇌ 2 H2O + 2 RCl in the cytosol. Chloride:hydrogen-peroxide oxidoreductase (EC 1.11.1.10), no gene assigned.
- H2O2 + Cl- + RH ⇌ 2 H2O + RCl in the cytosol. chloride:hydrogen-peroxide oxidoreductase (EC 1.11.1.10), no gene assigned.
- H2O + NAD + RCHO → NADH + Carboxylic acid + 2 H+ in the cytosol. Aldehyde:NAD+ oxidoreductase (EC 1.2.1.3), no gene assigned.
- NADH + H+ + Ketone → NAD + Secondary alcohol in the cytosol. Secondary_alcohol:NAD+ oxidoreductase (EC 1.1.1.1), no gene assigned.
- NADPH + H+ + RCHO → NADP + 1-Alcohol in the cytosol. primary_alcohol:NADP+ oxidoreductase (EC 1.1.1.2, 1.1.1.71), no gene assigned.
- 2 S-Adenosyl-L-methionine + S + Dethiobiotin → 2 L-Methionine + BIOT + 2 5'-Deoxyadenosine in the cytosol. Dethiobiotin:sulfur sulfurtransferase (EC 2.8.1.6), no gene assigned.
- S-Adenosyl-L-methionine + Dihydroflavodoxin + [Formate C-acetyltransferase]-glycine ⇌ L-Methionine + 5'-Deoxyadenosine + Flavodoxin semiquinone + [Formate C-acetyltransferase]-glycin-2-yl radical in the cytosol. Formate acetyltransferase-glycine (EC 1.97.1.4), no gene assigned.
- H2O + L-Methionine + trdox ⇌ trdrd + L-Methionine (S)-S-oxide in the cytosol. L-methionine:thioredoxin-disulfide S-oxidoreductase (EC 1.8.4.11, 1.8.4.13), no gene assigned.
- H2S2O3 + O-Acetyl-L-serine + trdrd → Acetate + Sulfite + L-Cysteine + trdox in the cytosol. cysteine synthase (Thiosulfate) (EC 4.2.99.8, 2.5.1.47, 2.5.1.49), no gene assigned.
- CTP + L-Cysteine + 4-phosphopantothenate → Phosphate + H+ + CDP + (R)-4'-Phosphopantothenoyl-L-cysteine in the cytosol. phosphopantothenate-cysteine ligase (EC 6.3.2.5), no gene assigned.
- H2O + trdox + Peptide-L-methionine ⇌ trdrd + Peptide-L-methionine (S)-S-oxide in the cytosol. peptide-L-methionine:thioredoxin-disulfide S-oxidoreductase (EC 1.8.4.11), no gene assigned.
- trdrd + Ribonucleoside diphosphate → H2O + 2'-Deoxyribonucleoside diphosphate + trdox in the cytosol. 2'-Deoxyribonucleoside diphosphate:oxidized-thioredoxin (EC 1.17.4.1), no gene assigned.
- H2O + trdox + Peptide-L-methionine ⇌ trdrd + Peptide-L-methionine (R)-S-oxide in the cytosol. peptide-methionine:thioredoxin-disulfide S-oxidoreductase (EC 1.8.4.12), no gene assigned.
- Ribonucleoside triphosphate + trdrd → H2O + 2'-Deoxyribonucleoside triphosphate + trdox in the cytosol. 2'-Deoxyribonucleoside triphosphate:oxydized-thioredoxin (EC 1.17.4.2), no gene assigned.
- 2 NADH + H+ + L-Histidine → H2O + 2 NAD + L-Histidinal in the cytosol. L-Histidinal:NAD+ oxidoreductase (EC 1.1.1.23), no gene assigned.
- 2 H2O + Lecithin → 2 Carboxylic acid + 2 H+ + Glycerophosphocholine in the cytosol. 2-Lysophosphatidylcholine acylhydrolase (EC 3.1.1.5), no gene assigned.
- O2 + (S)-2-Hydroxyacid → H2O2 + 2-Oxo acid in the cytosol. (S)-2-Hydroxy-acid:oxygen 2-oxidoreductase (EC 1.1.3.15), no gene assigned.
- NADH + NH3 + 2-Oxo acid → H2O + NAD + alpha-Amino acid in the cytosol. rxn05778 (EC 1.4.1.1, 1.4.1.2, 1.4.1.3, 1.4.1.4, 1.4.1.5, 1.4.1.7, 1.4.1.8, 1.4.1.9, 1.4.1.10, 1.4.1.12, 1.4.1.15, 1.4.1.19, 1.4.1.20), no gene assigned.
- NADPH + NH3 + 2-Oxo acid → H2O + NADP + alpha-Amino acid in the cytosol. rxn05779 (EC 1.4.1.1, 1.4.1.2, 1.4.1.3, 1.4.1.4, 1.4.1.5, 1.4.1.7, 1.4.1.8, 1.4.1.9, 1.4.1.10, 1.4.1.12, 1.4.1.15, 1.4.1.19, 1.4.1.20), no gene assigned.
- H2O + Triglyceride → Carboxylic acid + H+ + 1,2-Diacyl-sn-glycerol in the cytosol. triacylglycerol acylhydrolase (EC 3.1.1.3, 3.1.1.34, 3.1.1.79), no gene assigned.
- H2O + 1,2-Diacyl-sn-glycerol → Carboxylic acid + H+ + 2-Glyceride in the cytosol. 1,2-Diacyl-sn-glycerol acylhydrolase (EC 3.1.1.3), no gene assigned.
- NADH + H+ + trans-2,3-Dehydroacyl-[acyl-carrier protein] → NAD + Acyl-[acyl-carrier protein] in the cytosol. acyl-[acyl-carrier-protein]:NAD+ oxidoreductase (EC 1.3.1.9), no gene assigned.
- NADH + H+ + Q → NAD + QH2 in the cytosol. NADH:ubiquinone oxidoreductase (EC 1.6.5.3), no gene assigned.
- H2O + Protein tyrosine phosphate → Phosphate + H+ + Protein tyrosine in the cytosol. Protein-tyrosine-phosphate phosphohydrolase (EC 3.1.3.48), no gene assigned.
- UDP-N-acetylglucosamine + 1-Phosphatidyl-myo-inositol ⇌ UDP + N-Acetyl-D-glucosaminylphosphatidylinositol in the cytosol. UDP-N-acetyl-D-glucosamine:phosphatidylinositol (EC 2.4.1.198), no gene assigned.
- S-Adenosyl-L-methionine + DNA adenine → S-Adenosyl-homocysteine + H+ + DNA 6-methylaminopurine in the cytosol. rxn06285 (EC 2.1.1.72), no gene assigned.
- tRNA uridine → tRNA pseudouridine in the cytosol. tRNA-uridine uracilmutase (EC 5.4.99.12), no gene assigned.
- H2O + alpha-L-Fucoside → Alcohol + L-Fucose in the cytosol. alpha-L-fucoside fucohydrolase (EC 3.2.1.51), no gene assigned.
- (R)-3-Hydroxyacyl-CoA ⇌ H2O + cis-2,3-Dehydroacyl-CoA in the cytosol. (3R)-3-Hydroxyacyl-CoA hydro-lyase (EC 4.2.1.17), no gene assigned.
- S-Adenosyl-L-methionine + Phospholipid olefinic fatty acid → S-Adenosyl-homocysteine + H+ + Phospholipid cyclopropane fatty acid in the cytosol. S-Adenosyl-L-methionine:unsaturated-phospholipid methyltransferase (EC 2.1.1.79), no gene assigned.
- Base Q + tRNA guanine → H+ + Guanine + tRNA queuine in the cytosol. tRNA-guanine:queuine tRNA-ribosyltransferase (EC 2.4.2.29), no gene assigned.
- H2O + Monoamide of a dicarboxylic acid → NH3 + Dicarboxylate in the cytosol. Monoamide of a dicarboxylic acid amidohydrolase (EC 3.5.1.3), no gene assigned.
- 2 H2 + Ferricytochrome c3 → 4 H+ + Ferrocytochrome c3 in the cytosol. Hydrogen:ferricytochrome-c3 oxidoreductase (EC 1.12.2.1), no gene assigned.
- UDP-glucose + (Glycerophosphate)n ⇌ UDP + alpha-D-Glucosylpoly(glycerol phosphate) in the cytosol. UDPglucose:poly(glycerol-phosphate) alpha-D-glucosyltransferase (EC 2.4.1.52), no gene assigned.
- H2O + S-(2-Hydroxyacyl)glutathione → GSH + 2-Hydroxy carboxylate in the cytosol. S-(2-Hydroxyacyl)glutathione hydrolase (EC 3.1.2.6), no gene assigned.
- 2 GSH + 2 H+ + Arsenate ⇌ H2O + Oxidized glutathione + Arsenite in the cytosol. arsenate reductase (EC 1.20.4.1), no gene assigned.
- H2O + N-Substituted aminoacyl-tRNA → H+ + tRNA + N-Substituted amino acid in the cytosol. Aminoacyl-tRNA aminoacylhydrolase (EC 3.1.1.29), no gene assigned.
- H2O + Cyanoglycoside → D-Glucose + Cyanohydrin in the cytosol. Cyanoglycoside glucohydrolase (EC 3.2.1.21), no gene assigned.
- H2O + alpha-Methyl-D-glucoside ⇌ D-Glucose + Methanol in the cytosol. beta-glucosidase (methyl-alpha-D-glucoside) (EC 3.2.1.21), no gene assigned.
- H2O + beta-Methylglucoside ⇌ D-Glucose + Methanol in the cytosol. beta-glucosidase (EC 3.2.1.21), no gene assigned.
- H2O + Protein glutamate methyl ester ⇌ H+ + Methanol + Protein glutamate in the cytosol. Protein-L-glutamate-O4-methyl-ester acylhydrolase (EC 3.1.1.61), no gene assigned.
- S-Adenosyl-L-methionine + Protein glutamate → S-Adenosyl-homocysteine + Protein glutamate methyl ester in the cytosol. S-Adenosyl-L-methionine:protein-L-glutamate O-methyltransferase (EC 2.1.1.80), no gene assigned.
- cis-3-Chloro-2-propene-1-ol → 2 H+ + cis-3-Chloroallyl aldehyde in the cytosol. rxn06889 (EC 1.1.1.1), no gene assigned.
- H2O + Formyl-L-methionyl peptide ⇌ Formate + H+ + Methionyl peptide in the cytosol. Formyl-L-methionyl peptide amidohydrolase (EC 3.5.1.88), no gene assigned.
- 2 H+ + O2- + Reduced rubredoxin ⇌ H2O2 + Oxidized rubredoxin in the cytosol. rubredoxin:superoxide oxidoreductase (EC 1.15.1.2), no gene assigned.
- H2O + Amide → NH3 + Carboxylic acid in the cytosol. rxn07056 (EC 3.5.1.1, 3.5.1.2, 3.5.1.3, 3.5.1.4, 3.5.1.5, 3.5.1.6, 3.5.1.12, 3.5.1.19, 3.5.1.20, 3.5.1.29, 3.5.1.30, 3.5.1.35, 3.5.1.38, 3.5.1.42, 3.5.1.43, 3.5.1.44), no gene assigned.
- 2 GTP ⇌ 2 PPi + cdiGMP in the cytosol. rxn07846 (EC 4.6.1.-), no gene assigned.
- NADPH + H+ + 3-oxo-cis-dodec-5-enoyl-[acyl-carrier protein] → NADP + (R)-3-hydroxy-cis-dodec-5-enoyl-[acyl-carrier protein] in the cytosol. 3-oxoacyl-[acyl-carrier-protein] reductase (n-C12:1) (EC 1.1.1.100), no gene assigned.
- NADPH + H+ + 3-oxo-cis-myristol-7-eoyl-[acyl-carrier protein] → NADP + (R)-3-hydroxy-cis-myristol-7-eoyl-[acyl-carrier protein] in the cytosol. 3-oxoacyl-[acyl-carrier-protein] reductase (n-C14:1) (EC 1.1.1.100), no gene assigned.
- NADPH + H+ + 3-oxo-cis-palm-9-eoyl-[acyl-carrier protein] → NADP + (R)-3-hydroxy-cis-palm-9-eoyl-[acyl-carrier protein] in the cytosol. 3-oxoacyl-[acyl-carrier-protein] reductase (n-C16:1) (EC 1.1.1.100), no gene assigned.
- NADPH + H+ + 3-Oxooctadecanoyl-[acyl-carrier protein] → NADP + R-3-Hydroxyoctadecanoyl-acyl-carrierprotein- in the cytosol. 3-oxoacyl-[acyl-carrier-protein] reductase (n-C18:0) (EC 1.1.1.100), no gene assigned.
- NADPH + H+ + 3-oxo-cis-vacc-11-enoyl-[acyl-carrier protein] → NADP + (R)-3-hydroxy-cis-vacc-11-enoyl-[acyl-carrier protein] in the cytosol. 3-oxoacyl-[acyl-carrier-protein] reductase (n-C18:1) (EC 1.1.1.100), no gene assigned.
- NADPH + H+ + Acetoacetyl-ACP → NADP + (R)-3-Hydroxyacyl-[acyl-carrier protein] in the cytosol. 3-oxoacyl-[acyl-carrier-protein] reductase (n-C4:0) (EC 1.1.1.100), no gene assigned.
- H2O + NAD + AIR → NADH + 2 Formate + 4 H+ + 4-Amino-5-phosphomethyl-2-methylpyrimidine in the cytosol. 4-amino-2-methyl-5-phosphomethylpyrimidine synthetase, no gene assigned.
- S-Adenosyl-L-methionine + S + Dethiobiotin → L-Methionine + H+ + BIOT + 5'-Deoxyadenosine in the cytosol. Biotin synthase (EC 2.8.1.6), no gene assigned.
- 2 S-Adenosyl-L-methionine + phosphatidylethanolamine dihexadec-9enoyl → 2 S-Adenosyl-homocysteine + 3 H+ + cyclopropane phosphatidylethanolamine dihexadec-9,10-cyclo-anoyl in the cytosol. cyclopropane fatty acid synthase (Phosphatidylethanolamine, n-C16:0) (EC 2.1.1.79), no gene assigned.
- 2 S-Adenosyl-L-methionine + phosphatidylethanolamine dioctadec-11-enoyl → 2 S-Adenosyl-homocysteine + 3 H+ + cyclopropane phosphatidylethanolamine dioctadec-11,12-cyclo-anoyl in the cytosol. cyclopropane fatty acid synthase (Phosphatidylethanolamine, n-C18:0) (EC 2.1.1.79), no gene assigned.
- NADH + H+ + trans-3-cis-5-dodecenoyl-[acyl-carrier protein] → NAD + cis-dodec-5-enoyl-[acyl-carrier protein] in the cytosol. enoyl-[acyl-carrier-protein] reductase (NADH) (n-C12:1) (EC 1.3.1.9), no gene assigned.
- NADH + H+ + trans-3-cis-7-myristoleoyl-[acyl-carrier protein] → NAD + Tetradecenoyl-ACP in the cytosol. enoyl-[acyl-carrier-protein] reductase (NADH) (n-C14:1) (EC 1.3.1.9), no gene assigned.
- NADH + H+ + trans-3-cis-9-palmitoleoyl-[acyl-carrier protein] → NAD + Hexadecenoyl-ACP in the cytosol. enoyl-[acyl-carrier-protein] reductase (NADH) (n-C16:1) (EC 1.3.1.9), no gene assigned.
- NADH + H+ + trans-octadec-2-enoyl-[acyl-carrier protein] → NAD + Octadecanoyl-ACP in the cytosol. enoyl-[acyl-carrier-protein] reductase (NADH) (n-C18:0) (EC 1.3.1.9), no gene assigned.
- NADH + H+ + trans-3-cis-11-vacceoyl-[acyl-carrier protein] → NAD + Octadecenoyl-ACP in the cytosol. enoyl-[acyl-carrier-protein] reductase (NADH) (n-C18:1) (EC 1.3.1.9), no gene assigned.
- H2O + (2E)-Octadecenoyl-CoA → (S)-3-Hydroxyoctadecanoyl-CoA in the cytosol. 3-hydroxyacyl-CoA dehydratase (3-hydroxyoctadecanoyl-CoA) (EC 4.2.1.17), no gene assigned.
- H2O + 1-Acyl-sn-glycero-3-phosphoethanolamine dodecanoyl → H+ + Glycerophosphoethanolamine + ddca in the cytosol. Lysophospholipase L1 (2-acylglycerophosphoethanolamine, n-C12:0) (periplasm) (EC 3.1.1.5), no gene assigned.
- H2O + 1-Acyl-sn-glycero-3-phosphoethanolamine tetradecanoyl → H+ + Glycerophosphoethanolamine + Myristic acid in the cytosol. Lysophospholipase L1 (2-acylglycerophosphoethanolamine, n-C14:0) (periplasm) (EC 3.1.1.5), no gene assigned.
- H2O + 1-Acyl-sn-glycero-3-phosphoethanolamine tetradec-7-enoyl → H+ + Glycerophosphoethanolamine + tetradecenoate in the cytosol. Lysophospholipase L1 (2-acylglycerophosphoethanolamine, n-C14:1) (periplasm) (EC 3.1.1.5), no gene assigned.
- H2O + 1-Acyl-sn-glycero-3-phosphoethanolamine hexadecanoyl → H+ + Palmitate + Glycerophosphoethanolamine in the cytosol. Lysophospholipase L1 (2-acylglycerophosphoethanolamine, n-C16:0) (periplasm) (EC 3.1.1.5), no gene assigned.
- H2O + 1-Acyl-sn-glycero-3-phosphoethanolamine hexadec-9-enoyl → H+ + Glycerophosphoethanolamine + hexadecenoate in the cytosol. Lysophospholipase L1 (2-acylglycerophosphoethanolamine, n-C16:1) (periplasm) (EC 3.1.1.5), no gene assigned.
- H2O + H+ + L-2-Lysophosphatidylethanolamine → Glycerophosphoethanolamine + ocdca in the cytosol. Lysophospholipase L1 (2-acylglycerophosphoethanolamine, n-C18:0) (periplasm) (EC 3.1.1.5), no gene assigned.
- H2O + L-2-Lysophosphatidylethanolamine → H+ + Glycerophosphoethanolamine + octadecenoate in the cytosol. Lysophospholipase L1 (2-acylglycerophosphoethanolamine, n-C18:1) (periplasm) (EC 3.1.1.5), no gene assigned.
- H2O + 1-Acyl-sn-glycero-3-phosphoglycerol dodecanoyl → H+ + ddca + Glycerophosphoglycerol in the cytosol. Lysophospholipase L1 (2-acylglycerophosphoglycerol, n-C12:0) (periplasm) (EC 3.1.1.5), no gene assigned.
- H2O + 1-Acyl-sn-glycero-3-phosphoglycerol tetradecanoyl → H+ + Glycerophosphoglycerol + Myristic acid in the cytosol. Lysophospholipase L1 (2-acylglycerophosphoglycerol, n-C14:0) (periplasm) (EC 3.1.1.5), no gene assigned.
- H2O + 1-Acyl-sn-glycero-3-phosphoglycerol tetradec-7-enoyl → H+ + Glycerophosphoglycerol + tetradecenoate in the cytosol. Lysophospholipase L1 (2-acylglycerophosphoglycerol, n-C14:1) (periplasm) (EC 3.1.1.5), no gene assigned.
- H2O + 1-Acyl-sn-glycero-3-phosphoglycerol hexadecanoyl → H+ + Palmitate + Glycerophosphoglycerol in the cytosol. Lysophospholipase L1 (2-acylglycerophosphoglycerol, n-C16:0) (periplasm) (EC 3.1.1.5), no gene assigned.
- H2O + 1-Acyl-sn-glycero-3-phosphoglycerol hexadec-9-enoyl → H+ + Glycerophosphoglycerol + hexadecenoate in the cytosol. Lysophospholipase L1 (2-acylglycerophosphoglycerol, n-C16:1) (periplasm) (EC 3.1.1.5), no gene assigned.
- H2O + 1-Acyl-sn-glycero-3-phosphoglycerol octadecanoyl → H+ + ocdca + Glycerophosphoglycerol in the cytosol. Lysophospholipase L1 (2-acylglycerophosphoglycerol, n-C18:0) (periplasm) (EC 3.1.1.5), no gene assigned.
- H2O + 1-Acyl-sn-glycero-3-phosphoglycerol octadec-11-enoyl → H+ + Glycerophosphoglycerol + octadecenoate in the cytosol. Lysophospholipase L1 (2-acylglycerophosphoglycerol, n-C18:1) (periplasm) (EC 3.1.1.5), no gene assigned.
- H2O + 2-dodecanoyl-sn-glycerol 3-phosphate → H+ + Glycerol-3-phosphate + ddca in the cytosol. Lysophospholipase L2 (2-acylglycerophosphotidate, n-C12:0) (EC 3.1.1.5), no gene assigned.
- H2O + 2-tetradecanoyl-sn-glycerol 3-phosphate → H+ + Glycerol-3-phosphate + Myristic acid in the cytosol. Lysophospholipase L2 (2-acylglycerophosphotidate, n-C14:0) (EC 3.1.1.5), no gene assigned.
- H2O + 2-tetradec-7-enoyl-sn-glycerol 3-phosphate → H+ + Glycerol-3-phosphate + tetradecenoate in the cytosol. Lysophospholipase L2 (2-acylglycerophosphotidate, n-C14:1) (EC 3.1.1.5), no gene assigned.
- H2O + 2-hexadecanoyl-sn-glycerol 3-phosphate → H+ + Glycerol-3-phosphate + Palmitate in the cytosol. Lysophospholipase L2 (2-acylglycerophosphotidate, n-C16:0) (EC 3.1.1.5), no gene assigned.
- H2O + 2-hexadec-9-enoyl-sn-glycerol 3-phosphate → H+ + Glycerol-3-phosphate + hexadecenoate in the cytosol. Lysophospholipase L2 (2-acylglycerophosphotidate, n-C16:1) (EC 3.1.1.5), no gene assigned.
- H2O + 2-octadecanoyl-sn-glycerol 3-phosphate → H+ + Glycerol-3-phosphate + ocdca in the cytosol. Lysophospholipase L2 (2-acylglycerophosphotidate, n-C18:0) (EC 3.1.1.5), no gene assigned.
- H2O + 2-octadec-11-enoyl-sn-glycerol 3-phosphate → H+ + Glycerol-3-phosphate + octadecenoate in the cytosol. Lysophospholipase L2 (2-acylglycerophosphotidate, n-C18:1) (EC 3.1.1.5), no gene assigned.
- H2O + 2-Acyl-sn-glycero-3-phosphoethanolamine dodecanoyl → H+ + Glycerophosphoethanolamine + ddca in the cytosol. Lysophospholipase L2 (2-acylglycerophosphoethanolamine, n-C12:0) (EC 3.1.1.5), no gene assigned.
- H2O + 2-Acyl-sn-glycero-3-phosphoethanolamine tetradecanoyl → H+ + Glycerophosphoethanolamine + Myristic acid in the cytosol. Lysophospholipase L2 (2-acylglycerophosphoethanolamine, n-C14:0) (EC 3.1.1.5), no gene assigned.
- H2O + 2-Acyl-sn-glycero-3-phosphoethanolamine tetradec-7-enoyl → H+ + Glycerophosphoethanolamine + tetradecenoate in the cytosol. Lysophospholipase L2 (2-acylglycerophosphoethanolamine, n-C14:1) (EC 3.1.1.5), no gene assigned.
- H2O + 2-Acyl-sn-glycero-3-phosphoethanolamine (n-C16:0) → H+ + Palmitate + Glycerophosphoethanolamine in the cytosol. Lysophospholipase L2 (2-acylglycerophosphoethanolamine, n-C16:0) (EC 3.1.1.5), no gene assigned.
- H2O + 2-Acyl-sn-glycero-3-phosphoethanolamine hexadec-9-enoyl → H+ + Glycerophosphoethanolamine + hexadecenoate in the cytosol. Lysophospholipase L2 (2-acylglycerophosphoethanolamine, n-C16:1) (EC 3.1.1.5), no gene assigned.
- H2O + 2-Acyl-sn-glycero-3-phosphoethanolamine (n-C18:0) → H+ + Glycerophosphoethanolamine + ocdca in the cytosol. Lysophospholipase L2 (2-acylglycerophosphoethanolamine, n-C18:0) (EC 3.1.1.5), no gene assigned.
- H2O + 2-Acyl-sn-glycero-3-phosphoethanolamine octadec-11-enoyl → H+ + Glycerophosphoethanolamine + octadecenoate in the cytosol. Lysophospholipase L2 (2-acylglycerophosphoethanolamine, n-C18:1) (EC 3.1.1.5), no gene assigned.
- H2O + 2-Acyl-sn-glycero-3-phosphoglycerol dodecanoyl → H+ + ddca + Glycerophosphoglycerol in the cytosol. Lysophospholipase L2 (2-acylglycerophosphoglycerol, n-C12:0) (EC 3.1.1.5), no gene assigned.
- H2O + 2-Acyl-sn-glycero-3-phosphoglycerol tetradecanoyl → H+ + Glycerophosphoglycerol + Myristic acid in the cytosol. Lysophospholipase L2 (2-acylglycerophosphoglycerol, n-C14:0) (EC 3.1.1.5), no gene assigned.
- H2O + 2-Acyl-sn-glycero-3-phosphoglycerol tetradec-7-enoyl → H+ + Glycerophosphoglycerol + tetradecenoate in the cytosol. Lysophospholipase L2 (2-acylglycerophosphoglycerol, n-C14:1) (EC 3.1.1.5), no gene assigned.
- H2O + 2-Acyl-sn-glycero-3-phosphoglycerol hexadecanoyl → H+ + Palmitate + Glycerophosphoglycerol in the cytosol. Lysophospholipase L2 (2-acylglycerophosphoglycerol, n-C16:0) (EC 3.1.1.5), no gene assigned.
- H2O + 2-Acyl-sn-glycero-3-phosphoglycerol hexadec-9-enoyl → H+ + Glycerophosphoglycerol + hexadecenoate in the cytosol. Lysophospholipase L2 (2-acylglycerophosphoglycerol, n-C16:1) (EC 3.1.1.5), no gene assigned.
- H2O + 2-Acyl-sn-glycero-3-phosphoglycerol octadecanoyl → H+ + ocdca + Glycerophosphoglycerol in the cytosol. Lysophospholipase L2 (2-acylglycerophosphoglycerol, n-C18:0) (EC 3.1.1.5), no gene assigned.
- H2O + 2-Acyl-sn-glycero-3-phosphoglycerol octadec-11-enoyl → H+ + Glycerophosphoglycerol + octadecenoate in the cytosol. Lysophospholipase L2 (2-acylglycerophosphoglycerol, n-C18:1) (EC 3.1.1.5), no gene assigned.
- ATP + L-Lysine + H+ + tRNA(Lys) → PPi + AMP + L-Lysine-tRNA (Lys) in the cytosol. Lysyl-tRNA synthetase (EC 6.1.1.6), no gene assigned.
- H2O + two disacharide linked murein units, pentapeptide crosslinked tetrapeptide (A2pm->D-ala) (middle of chain) ⇌ Ala-Ala + two disacharide linked murein units, tripeptide crosslinked tetrapeptide (A2pm->D-ala) (middle of chain) in the cytosol. murein L,D-carboxypeptidase (murein5px4p) (periplasm) (EC 3.4.17.13), no gene assigned.
- H2O + two linked disacharide pentapeptide murein units (uncrosslinked, middle of chain) ⇌ Ala-Ala + two linked disacharide pentapeptide and tripeptide murein units (uncrosslinked, middle of chain) in the cytosol. murein L,D-carboxypeptidase (murein5p5p) (periplasm) (EC 3.4.17.13), no gene assigned.
- H2O + two disacharide linked murein units, pentapeptide corsslinked tripeptide (A2pm->A2pm) (middle of chain) ⇌ Ala-Ala + two disacharide linked murein units, tripeptide crosslinked tripeptide (A2pm->A2pm) (middle of chain) in the cytosol. murein L,D-carboxypeptidase (murein5px3p) (periplasm) (EC 3.4.17.13), no gene assigned.
- H2O + GTP → H+ + Guanosine + Triphosphate in the cytosol. Nucleoside triphosphate tripolyhydrolase (EC 3.1.5.1), no gene assigned.
- ATP + Phosphate + H+ ⇌ ADP + PPi in the cytosol. polyphosphate kinase (EC 2.7.4.1), no gene assigned.
- NADH + H+ + L-Sorbose → NAD + D-Gulitol in the cytosol. L-sorbitol dehydrogenase (L-sorbose-producing) (EC 1.1.1.14), no gene assigned.
- UDP-glucose + glycogen(n-1) ⇌ UDP + Glycogen in the cytosol. glycogen synthase (UDPGlc) (EC 2.4.1.11), no gene assigned.
- Glycogen ⇌ branching glycogen in the cytosol. 1,4-alpha-glucan branching enzyme (glycogen -> bglycogen) (EC 2.4.1.18), no gene assigned.
- Amylose ⇌ Glycogen in the cytosol. 1,4-alpha-glucan branching enzyme (EC 2.4.1.18), no gene assigned.
- NADH + L-Glutamyl 5-phosphate ⇌ NAD + Phosphate + L-Glutamate5-semialdehyde in the cytosol. glutamate-5-semialdehyde dehydrogenase (EC 1.2.1.41), no gene assigned.
- H2O + trans-Hexacos-2-enoyl-CoA ⇌ (S)-3-Hydroxyhexacosyl-CoA in the cytosol. 3-hydroxyacyl-CoA dehydratase (3-hydroxyhexacosyl-CoA), peroxisomal (EC 4.2.1.17), no gene assigned.
- UTP + N-Acetyl-D-glucosamine1-phosphate ⇌ PPi + UDP-N-acetyl-D-galactosamine in the cytosol. UDP-N-acetylglucosamine diphosphorylase (EC 2.7.7.23), no gene assigned.
- S + Dethiobiotin → 2 H+ + BIOT in the cytosol. biotin synthase (EC 2.8.1.6), no gene assigned.
- CTP + Mevalonic acid → CDP + 5-phosphomevalonate in the cytosol. mevalonate kinase (ctp) (EC 2.7.1.36), no gene assigned.
- S-Adenosyl-L-methionine + Cytosine → S-Adenosyl-homocysteine + H+ + 5-Methylcytosine in the cytosol. cytosine 5-methyltransferase (EC 2.1.1.37), no gene assigned.
- 2,3-Dihydroxy-3-methylvalerate → H2O + (R)-2-Oxo-3-methylpentanoate in the cytosol. dihydroxy-acid dehydratase (2,3-dihydroxy-3-methylpentanoate) (EC 4.2.1.9), no gene assigned.
- 2 H2O + Arabinan ⇌ 3 L-Arabinose in the cytosol. alpha-N-arabinofuranosidase (EC 3.2.1.55), no gene assigned.
- H2O + 1,4-beta-D-Xylan ⇌ Xylose in the cytosol. xylan 1,4-beta-xylosidase (EC 3.2.1.37), no gene assigned.
- H2O + CMP + H+ → NH3 + UMP in the cytosol. dCMP deaminase (CMP) (EC 3.5.4.12), no gene assigned.
- NAD + GTP → NADP + GDP in the cytosol. NAD kinase (GTP) (EC 2.7.1.23), no gene assigned.
- NAD + dGTP → NADP + dGDP in the cytosol. NAD kinase (dGTP) (EC 2.7.1.23), no gene assigned.
- H+ + 3-Phosphoglycerate + dGTP ⇌ 1,3-Bisphospho-D-glycerate + dGDP in the cytosol. rxn90002 (EC 2.7.2.3), no gene assigned.
- H+ + dATP + 3-Phosphoglycerate ⇌ dADP + 1,3-Bisphospho-D-glycerate in the cytosol. rxn90003 (EC 2.7.2.3), no gene assigned.
- NAD + TTP → NADP + dTDP in the cytosol. NAD kinase (dTTP) (EC 2.7.1.23), no gene assigned.
- H2O + Phosphatidylglycerophosphate → Phosphate + H+ + Phospatidylglycerol (Ecoli) in the cytosol. Phosphatidylglycerol phosphate phosphatase (Ecoli) (EC 3.1.3.27), no gene assigned.
- 45 CDPglycerol + N-Acetyl-beta-D-mannosaminyl-1,4-N-acetyl-D- glucosaminyldiphosphoundecaprenol → 45 CMP + Prenol-45n teichoic acid in the cytosol. CDP-glycerol:poly(glycerophosphate) glycerophosphotransferase (EC 2.7.8.12), no gene assigned.
- 45 UDP-glucose + Prenol-45n teichoic acid → 45 UDP + Prenol-45n teichoic acid-glucose substituted in the cytosol. Poly(glycerol-phosphate) alpha-glucosyltransferase (EC 2.4.1.52), no gene assigned.
- 24 CDPglycerol + Diglucosyl-1,2 dipalmitoylglycerol → 24 CMP + Palmitoyllipoteichoic acid (n=24), linked, unsubstituted in the cytosol. palmitoyl-lipoteichoic acid synthesis (n=24), linked, unsubstituted (EC 2.7.8.12), no gene assigned.
- 24 UDP-glucose + Palmitoyllipoteichoic acid (n=24), linked, unsubstituted → 24 UDP + Palmitoyllipoteichoic acid (n=24), linked, glucose substituted in the cytosol. palmitoyl-lipoteichoic acid synthesis (n=24), linked, glucose substituted (EC 2.4.1.52), no gene assigned.
- 24 CDPglycerol + Diglucosyl-1,2 dimyristoylglycerol → 24 CMP + Myristoyllipoteichoic acid (n=24), linked, unsubstituted in the cytosol. myristoyl-lipoteichoic acid synthesis (n=24), linked, unsubstituted (EC 2.7.8.12), no gene assigned.
- 24 UDP-glucose + Myristoyllipoteichoic acid (n=24), linked, unsubstituted → 24 UDP + Myristoyllipoteichoic acid (n=24), linked, glucose substituted in the cytosol. myristoyl-lipoteichoic acid synthesis (n=24), linked, glucose substituted (EC 2.4.1.52), no gene assigned.
- 24 CDPglycerol + Diglucosyl-1,2 distearoylglycerol → 24 CMP + Stearoyllipoteichoic acid (n=24), linked, unsubstituted in the cytosol. stearoyl-lipoteichoic acid synthesis (n=24), linked, unsubstituted (EC 2.7.8.12), no gene assigned.
- 24 UDP-glucose + Stearoyllipoteichoic acid (n=24), linked, unsubstituted → 24 UDP + Stearoyllipoteichoic acid (n=24), linked, glucose substituted in the cytosol. stearoyl-lipoteichoic acid synthesis (n=24), linked, glucose substituted (EC 2.4.1.52), no gene assigned.
- 24 CDPglycerol + Diglucosyl-1,2 diisoheptadecanoylglycerol → 24 CMP + Isoheptadecanoyllipoteichoic acid (n=24), linked, unsubstituted in the cytosol. isoheptadecanoyl-lipoteichoic acid synthesis (n=24), linked, unsubstituted (EC 2.7.8.12), no gene assigned.
- 24 UDP-glucose + Isoheptadecanoyllipoteichoic acid (n=24), linked, unsubstituted → 24 UDP + Isoheptadecanoyllipoteichoic acid (n=24), linked, glucose substituted in the cytosol. isoheptadecanoyl-lipoteichoic acid synthesis (n=24), linked, glucose substituted (EC 2.4.1.52), no gene assigned.
- 24 CDPglycerol + Diglucosyl-1,2 dianteisoheptadecanoylglycerol → 24 CMP + Anteisoheptadecanoyllipoteichoic acid (n=24), linked, unsubstituted in the cytosol. anteisoheptadecanoyl-lipoteichoic acid synthesis (n=24), linked, unsubstituted (EC 2.7.8.12), no gene assigned.
- 24 UDP-glucose + Anteisoheptadecanoyllipoteichoic acid (n=24), linked, unsubstituted → 24 UDP + Anteisoheptadecanoyllipoteichoic acid (n=24), linked, glucose substituted in the cytosol. anteisoheptadecanoyl-lipoteichoic acid synthesis (n=24), linked, glucose substituted (EC 2.4.1.52), no gene assigned.
- 24 CDPglycerol + Diglucosyl-1,2 diisotetradecanoylglycerol → 24 CMP + Isotetradecanoyllipoteichoic acid (n=24), linked, unsubstituted in the cytosol. isotetradecanoyl-lipoteichoic acid synthesis (n=24), linked, unsubstituted (EC 2.7.8.12), no gene assigned.
- 24 UDP-glucose + Isotetradecanoyllipoteichoic acid (n=24), linked, unsubstituted → 24 UDP + Isotetradecanoyllipoteichoic acid (n=24), linked, glucose substituted in the cytosol. isotetradecanoyl-lipoteichoic acid synthesis (n=24), linked, glucose substituted (EC 2.4.1.52), no gene assigned.
- 24 CDPglycerol + Diglucosyl-1,2 diisopentadecanoylglycerol → 24 CMP + Isopentadecanoyllipoteichoic acid (n=24), linked, unsubstituted in the cytosol. isopentadecanoyl-lipoteichoic acid synthesis (n=24), linked, unsubstituted (EC 2.7.8.12), no gene assigned.
- 24 UDP-glucose + Isopentadecanoyllipoteichoic acid (n=24), linked, unsubstituted → 24 UDP + Isopentadecanoyllipoteichoic acid (n=24), linked, glucose substituted in the cytosol. isopentadecanoyl-lipoteichoic acid synthesis (n=24), linked, glucose substituted (EC 2.4.1.52), no gene assigned.
- 24 CDPglycerol + Diglucosyl-1,2 dianteisopentadecanoylglycerol → 24 CMP + Anteisopentadecanoyllipoteichoic acid (n=24), linked, unsubstituted in the cytosol. anteisopentadecanoyl-lipoteichoic acid synthesis (n=24), linked, unsubstituted (EC 2.7.8.12), no gene assigned.
- 24 UDP-glucose + Anteisopentadecanoyllipoteichoic acid (n=24), linked, unsubstituted → 24 UDP + Anteisopentadecanoyllipoteichoic acid (n=24), linked, glucose substituted in the cytosol. anteisopentadecanoyl-lipoteichoic acid synthesis (n=24), linked, glucose substituted (EC 2.4.1.52), no gene assigned.
- 24 CDPglycerol + Diglucosyl-1,2 diisohexadecanoylglycerol → 24 CMP + Isohexadecanoyllipoteichoic acid (n=24), linked, unsubstituted in the cytosol. isohexadecanoyl-lipoteichoic acid synthesis (n=24), linked, unsubstituted (EC 2.7.8.12), no gene assigned.
- 24 UDP-glucose + Isohexadecanoyllipoteichoic acid (n=24), linked, unsubstituted → 24 UDP + Isohexadecanoyllipoteichoic acid (n=24), linked, glucose substituted in the cytosol. isohexadecanoyl-lipoteichoic acid synthesis (n=24), linked, glucose substituted (EC 2.4.1.52), no gene assigned.
- S-Adenosyl-L-methionine + tRNA guanine → S-Adenosyl-homocysteine + H+ + tRNA containing N1-methylguanine in the cytosol. S-Adenosyl-L-methionine:tRNA (guanine-N1-)-methyltransferase (EC 2.1.1.31), no gene assigned.
- S-Adenosyl-L-methionine + tRNA guanine → S-Adenosyl-homocysteine + tRNA containing N7-methylguanine in the cytosol. S-Adenosyl-L-methionine:tRNA (guanine-N7-)-methyltransferase (EC 2.1.1.33), no gene assigned.
- Fe2+ + Protoporphyrin ⇌ Heme + 2 H+ in the cytosol. ferrochelatase, no gene assigned.
- H2O + Crotonyl-CoA ⇌ 3-Hydroxybutyryl-CoA in the cytosol. 3-Hydroxybutyryl-CoA-hydratase, no gene assigned.
- NAD + 3-Hydroxybutyryl-CoA ⇌ NADH + H+ + Acetoacetyl-CoA in the cytosol. 3-Hydroxybutyryl-CoA-reductase, no gene assigned.
- NADP + H+ + ferrodoxin (reduced form 4:2) ⇌ NADPH + ferrodoxin (oxidized form 4:2) in the cytosol. ferredoxin-NADP reductase (EC 1.18.1.2), no gene assigned.
- L-Proline + Ubiquinone-8 → H+ + 1-Pyrroline-5-carboxylate + Ubiquinol-8 in the cytosol. proline oxidase (EC 1.5.1.2), no gene assigned.
- 4-Aminobutanal + 1,3-Propanediamine + FADH2 → H2O + FAD + Spermidine in the cytosol. Spermidine dehydrogenase, no gene assigned.
- 2 Undecaprenyl-diphospho-N-acetylmuramoyl--N-acetylglucosamine-L-ala-D-glu-meso-2-6-diaminopimeloyl-D-ala-D-ala → 2 H+ + 2 Bactoprenyl diphosphate + two linked disacharide pentapeptide murein units (uncrosslinked, middle of chain) in the cytosol. Peptidoglycan subunit synthesis, no gene assigned.
- ATP + tRNA uridine + C15812 ⇌ PPi + AMP + C15811 + tRNA containing s2U in the cytosol. [enzyme]-S-sulfanylcysteine:tRNA-uridine sulfurtransferase(ATP-hydrolysing) (EC 2.8.1.4), no gene assigned.
- NADH + H+ + 3-Sulfopyruvate ⇌ NAD + 3-Sulfolactate in the cytosol. 3-sulfolactate:NAD+ oxidoreductase (EC 1.1.1.272), no gene assigned.
- NADPH + H+ + flavodoxin (oxidized) ⇌ NADP + flavodoxin (reduced) in the cytosol. flavodoxin reductase (NADPH) (EC 1.18.1.2), no gene assigned.
- ATP + flavodoxin (reduced) ⇌ H2O + dATP + flavodoxin (oxidized) in the cytosol. ribonucleoside-triphosphate reductase (ATP) (flavodoxin), no gene assigned.
- CTP + flavodoxin (reduced) ⇌ H2O + dCTP + flavodoxin (oxidized) in the cytosol. ribonucleoside-triphosphate reductase (CTP) (flavodoxin), no gene assigned.